One subsystem of filtered-Reactions.tbl (DriesClose/Validation-PaRMMoSaHN), a genome-scale metabolic model of an organism or community that the file does not name: 6 reactions and 4 genes.

reaction | equation | compartment | EC | gene rule | PMID
BAI3OXO-OXRED-RXN | NAD + 3-dehydrocholoyl-CoA → H+ + NADH + 3-dehydro-delta4-choloyl-CoA | cytosol | 1.3.1.115 | BCPNCO_05510 or BCPNCO_17225 or BCPNCO_17415 | -
3-dehydro-bile acid Δ4,6-reductase | H+ + NADH + 12alpha-Hydroxy-3-oxochola-4,6-dienoate → NAD + 12-alpha-hydroxy-3 oxochol-4-enoate | cytosol | 1.3.1.116 | BCPNCO_05510 or BCPNCO_17225 or BCPNCO_17415 | -
rxn43871_c0 | H+ + NADH + 12-alpha-hydroxy-3 oxochol-4-enoate → NAD + (5beta,12alpha)-12-hydroxy-3-oxocholan-24-oate | cytosol | 1.3.1.114 | BCPNCO_18360 | -
3-oxocholoyl-CoA 4-desaturase | NAD + 3-dehydrochenodeoxycholoyl-CoA ⇌ H+ + NADH + 7alpha-hydroxy-3-oxochol-4-en-24-oyl-CoA | cytosol | 1.3.1.115 | BCPNCO_05510 or BCPNCO_17225 or BCPNCO_17415 | -
3-dehydro-bile acid Δ4,6-reductase | H+ + NADH + 3-oxochol-4,6-dienoate-c0 → NAD + 3-oxochol-4-en-24-oate-c0 | cytosol | 1.3.1.116 | BCPNCO_05510 or BCPNCO_17225 or BCPNCO_17415 | -
3-dehydro-bile acid Δ4,6-reductase | H+ + NADH + 3-oxochol-4-en-24-oate-c0 → NAD + 3-Oxo-5beta-cholanate | cytosol | 1.3.1.114 | BCPNCO_18360 | -

Subsystem: BAI-PWY